# Cardiolipin Biosynthesis CL(i-12:0/i-14:0/a-13:0/i-18:0)[rac] (SMP0390158)

Organism: Homo sapiens
Category: Metabolite Pathway / Metabolic

## Summary
Cardiolipin (CL) is an important component of the inner mitochondrial membrane where it constitutes about 20% of the total lipid composition. It is essential for the optimal function of numerous enzymes that are involved in mitochondrial energy metabolism (Wikipedia). Cardiolipin biosynthesis occurs mainly in the mitochondria, but there also exists an alternative synthesis route for CDP-diacylglycerol that takes place in the endoplasmic reticulum. This second route may supplement this pathway. All membrane-localized enzymes are coloured dark green in the image. First, dihydroxyacetone phosphate (or glycerone phosphate) from glycolysis is used by the cytosolic enzyme glycerol-3-phosphate dehydrogenase [NAD(+)] to synthesize sn-glycerol 3-phosphate. Second, the mitochondrial outer membrane enzyme glycerol-3-phosphate acyltransferase esterifies an acyl-group to the sn-1 position of sn-glycerol 3-phosphate to form 1-acyl-sn-glycerol 3-phosphate (lysophosphatidic acid or LPA). Third, the enzyme 1-acyl-sn-glycerol-3-phosphate acyltransferase converts LPA into phosphatidic acid (PA or 1,2-diacyl-sn-glycerol 3-phosphate) by esterifying an acyl-group to the sn-2 position of the glycerol backbone. PA is then transferred to the inner mitochondrial membrane to continue cardiolipin synthesis. Fourth, magnesium-dependent phosphatidate cytidylyltransferase catalyzes the conversion of PA into CDP-diacylglycerol. Fifth, CDP-diacylglycerol--glycerol-3-phosphate 3-phosphatidyltransferase synthesizes phosphatidylglycerophosphate (PGP). Sixth, phosphatidylglycerophosphatase and protein-tyrosine phosphatase dephosphorylates PGP to form phosphatidylglycerol (PG). Last, cardiolipin synthase catalyzes the synthesis of cardiolipin by transferring a phosphatidyl group from a second CDP-diacylglycerol to PG. It requires a divalent metal cation cofactor.

## Proteins
Glycerol-3-phosphate dehydrogenase [NAD(+)], cytoplasmic (GPD1, P21695); 1-Acyl-sn-glycerol-3-phosphate acyltransferase epsilon (AGPAT5, Q9NUQ2); Phosphatidate cytidylyltransferase 2 (CDS2, O95674); CDP-diacylglycerol--glycerol-3-phosphate 3-phosphatidyltransferase, mitochondrial (PGS1, Q32NB8); Phosphatidylglycerophosphatase and protein-tyrosine phosphatase 1 (PTPMT1, Q8WUK0); Cardiolipin synthase (CRLS1, Q9UJA2); Glycerol-3-phosphate acyltransferase

## Genes in the diagram
GPAM

## Metabolites
CDP-DG(a-13:0/i-18:0); CDP-DG(i-12:0/i-14:0); Coenzyme A; Cytidine monophosphate; Cytidine triphosphate; Dihydroxyacetone phosphate; Glycerol 3-phosphate; Hydrogen Ion; Isododecanoyl-CoA; Isotetradecanoyl-CoA; LysoPA(i-12:0/0:0); NAD; NADH; PA(i-12:0/i-14:0); PG(16:0/16:0); PGP(i-12:0/i-14:0); Phosphate; Pyrophosphate; Water

## Reactions among these elements
1. Dihydroxyacetone phosphate + NADH => Glycerol 3-phosphate + NAD; enzyme: Glycerol-3-phosphate dehydrogenase [NAD(+)], cytoplasmic (GPD1)
2. Isododecanoyl-CoA + Glycerol 3-phosphate => Coenzyme A + LysoPA(i-12:0/0:0); enzyme: Glycerol-3-phosphate acyltransferase (GPAM)
3. LysoPA(i-12:0/0:0) + Isotetradecanoyl-CoA => PA(i-12:0/i-14:0) + Coenzyme A; enzyme: 1-Acyl-sn-glycerol-3-phosphate acyltransferase epsilon (AGPAT5)
4. Cytidine triphosphate + PA(i-12:0/i-14:0) => Pyrophosphate + CDP-DG(i-12:0/i-14:0); enzyme: Phosphatidate cytidylyltransferase 2 (CDS2)
5. CDP-DG(i-12:0/i-14:0) + Glycerol 3-phosphate => PGP(i-12:0/i-14:0) + Cytidine monophosphate; enzyme: CDP-diacylglycerol--glycerol-3-phosphate 3-phosphatidyltransferase, mitochondrial (PGS1)

## References
PMID 16678169, PMID 21173190, PMID 22409430, PMID 16460752, PMID 24549054, PMID 7772607, PMID 14702039, PMID 17974005